One subsystem of Lactobacillus plantarum strain DietG20.1.2 (Tjmoutinho/Lactobacillus), a genome-scale metabolic model of Lactiplantibacillus plantarum: 4 reactions and 10 genes.
The model file names no subsystems; reactions are grouped by the subsystem or pathway that their identifiers have in BiGG, VMH, KEGG or MetaCyc, so a group may be only a fragment of its pathway.

reaction | equation | compartment | EC | gene rule | PMID
ATP:glycerol 3-phosphotransferase | ATP + Glycerol ⇌ ADP + H+ + Glycerol-3-phosphate | cytosol | 2.7.1.30 | 1590_._612_._peg_._2327 or 1590_._612_._peg_._2759 | -
Glycerol:NAD+ oxidoreductase | NAD + Glycerol ⇌ NADH + H+ + D-Glyceraldehyde | cytosol | 1.1.1.-, 1.1.1.1, 1.1.1.21 | 1590_._612_._peg_._1381 or 1590_._612_._peg_._1697 or 1590_._612_._peg_._2696 or 1590_._612_._peg_._3280 or 1590_._612_._peg_._376 | -
D-Glyceraldehyde:NAD+ oxidoreductase | H2O + NAD + D-Glyceraldehyde → NADH + 2 H+ + Glycerate | cytosol | 1.2.1.3 | 1590_._612_._peg_._1635 | -
propane-1,3-diol:NAD+ 1-oxidoreductase | NAD + 1,3-Propanediol ⇌ NADH + H+ + 3-Hydroxypropanal | cytosol | 1.1.1.202 | (1590_._612_._peg_._2699 or 1590_._612_._peg_._2700) or (1590_._612_._peg_._2699 or 1590_._612_._peg_._2700) | -

Subsystem: Glycerolipid metabolism